Pathway: Metabolic pathways - Methylocella tundrae (part 2 of 8)
KEGG pathway mtun01100
Organism: Methylocella tundrae (Prokaryotes > Bacteria > Alphaproteobacteria > Methylocella)
The steps and any description are KEGG's general ones. This genome's genes are matched to them by orthology.

## Lysine biosynthesis, succinyl-DAP pathway, aspartate => lysine (module M00016, complete in this genome)
(5) 2,3,4,5-Tetrahydrodipicolinate <=> N-Succinyl-2-L-amino-6-oxoheptanedioate. Succinyl-CoA + 2,3,4,5-Tetrahydrodipicolinate + H2O <=> CoA + N-Succinyl-2-L-amino-6-oxoheptanedioate (R04365, EC 2.3.1.117). Catalysed by 2,3,4,5-tetrahydropyridine-2,6-dicarboxylate N-succinyltransferase: dapD (MTUNDRAET4_0591).
(6) N-Succinyl-2-L-amino-6-oxoheptanedioate <=> N-Succinyl-LL-2,6-diaminoheptanedioate. N-Succinyl-LL-2,6-diaminoheptanedioate + 2-Oxoglutarate <=> N-Succinyl-2-L-amino-6-oxoheptanedioate + L-Glutamate (R04475, EC 2.6.1.17). Catalysed by acetylornithine/N-succinyldiaminopimelate aminotransferase: argD (MTUNDRAET4_4113).
(7) N-Succinyl-LL-2,6-diaminoheptanedioate <=> LL-2,6-Diaminoheptanedioate. N-Succinyl-LL-2,6-diaminoheptanedioate + H2O <=> Succinate + LL-2,6-Diaminoheptanedioate (R02734, EC 3.5.1.18). Catalysed by succinyl-diaminopimelate desuccinylase: dapE (MTUNDRAET4_0811).
(8) LL-2,6-Diaminoheptanedioate <=> meso-2,6-Diaminoheptanedioate (R02735, EC 5.1.1.7). Catalysed by diaminopimelate epimerase: dapF (MTUNDRAET4_2868).
(9) meso-2,6-Diaminoheptanedioate <=> L-Lysine. meso-2,6-Diaminoheptanedioate <=> L-Lysine + CO2 (R00451, EC 4.1.1.20). Catalysed by diaminopimelate decarboxylase: lysA (MTUNDRAET4_0355).

## Formaldehyde assimilation, serine pathway (module M00346, complete in this genome)
(1) Glycine <=> L-Serine. 5,10-Methylenetetrahydrofolate + Glycine + H2O <=> Tetrahydrofolate + L-Serine (R00945, EC 2.1.2.1). Catalysed by glycine hydroxymethyltransferase: glyA (MTUNDRAET4_2022).
(2) L-Serine <=> Hydroxypyruvate. L-Serine + Glyoxylate <=> Hydroxypyruvate + Glycine (R00588, EC 2.6.1.45). Catalysed by alanine-glyoxylate transaminase / serine-glyoxylate transaminase / serine-pyruvate transaminase: sgaA (MTUNDRAET4_3408).
(3) Hydroxypyruvate <=> D-Glycerate. D-Glycerate + NAD+ <=> Hydroxypyruvate + NADH + H+ (R01388, EC 1.1.1.26, 1.1.1.29). Catalysed by glyoxylate reductase: gyaR (MTUNDRAET4_2938); glycerate dehydrogenase: hprA (MTUNDRAET4_3409).
(4) D-Glycerate <=> 2-Phospho-D-glycerate. D-Glycerate + ATP <=> 2-Phospho-D-glycerate + ADP (R08572, EC 2.7.1.165). Catalysed by glycerate 2-kinase: ttuD (MTUNDRAET4_3407).
(5) 2-Phospho-D-glycerate <=> Phosphoenolpyruvate. Reaction R00658 (eno), as in step 9 of module M00001.
(6) Phosphoenolpyruvate <=> Oxaloacetate. Orthophosphate + Oxaloacetate <=> H2O + Phosphoenolpyruvate + CO2 (R00345, EC 4.1.1.31). Catalysed by phosphoenolpyruvate carboxylase: ppc (MTUNDRAET4_3197), ppc (MTUNDRAET4_3403).
(7) Oxaloacetate <=> (S)-Malate. Reaction R00342 (mdh), as in step 10 of module M00009.
(8) (S)-Malate <=> L-Malyl-CoA. ATP + (S)-Malate + CoA <=> ADP + Orthophosphate + L-Malyl-CoA (R01256, EC 6.2.1.9). Catalysed by malate-CoA ligase subunit alpha: MTUNDRAET4_3404; malate-CoA ligase subunit beta: mtkA (MTUNDRAET4_3406).
(9) L-Malyl-CoA <=> Glyoxylate. L-Malyl-CoA <=> Acetyl-CoA + Glyoxylate (R00473, EC 4.1.3.24). Catalysed by malyl-CoA/(S)-citramalyl-CoA lyase: mcl (MTUNDRAET4_3402).
(10) Glyoxylate <=> Glycine. Reaction R00588 (sgaA), as in step 2 of module M00346.

## Leucine degradation, leucine => acetoacetate + acetyl-CoA (module M00036, complete in this genome)
(1) L-Leucine <=> 4-Methyl-2-oxopentanoate. L-Leucine + 2-Oxoglutarate <=> 4-Methyl-2-oxopentanoate + L-Glutamate (R01090, EC 2.6.1.42). Catalysed by branched-chain amino acid aminotransferase: MTUNDRAET4_2350, ilvE (MTUNDRAET4_2989).
(2) 4-Methyl-2-oxopentanoate + Enzyme N6-(lipoyl)lysine => [Dihydrolipoyllysine-residue (2-methylpropanoyl)transferase] S-(3-methylbutanoyl)dihydrolipoyllysine. 4-Methyl-2-oxopentanoate + Thiamin diphosphate <=> 3-Methyl-1-hydroxybutyl-ThPP + CO2 (R07601, EC 1.2.4.4). Catalysed by 2-oxoisovalerate dehydrogenase E1 component subunit alpha: MTUNDRAET4_0311.1; 2-oxoisovalerate dehydrogenase E1 component subunit beta: pdhB (MTUNDRAET4_0310.1). Then: 3-Methyl-1-hydroxybutyl-ThPP + Enzyme N6-(lipoyl)lysine <=> [Dihydrolipoyllysine-residue (2-methylpropanoyl)transferase] S-(3-methylbutanoyl)dihydrolipoyllysine + Thiamin diphosphate (R07602, EC 1.2.4.4). Catalysed by 2-oxoisovalerate dehydrogenase E1 component subunit alpha: MTUNDRAET4_0311.1; 2-oxoisovalerate dehydrogenase E1 component subunit beta: pdhB.
(3) [Dihydrolipoyllysine-residue (2-methylpropanoyl)transferase] S-(3-methylbutanoyl)dihydrolipoyllysine <=> 3-Methylbutanoyl-CoA + Enzyme N6-(dihydrolipoyl)lysine. 3-Methylbutanoyl-CoA + Enzyme N6-(dihydrolipoyl)lysine <=> CoA + [Dihydrolipoyllysine-residue (2-methylpropanoyl)transferase] S-(3-methylbutanoyl)dihydrolipoyllysine (R04097, EC 2.3.1.168). Catalysed by 2-oxoisovalerate dehydrogenase E2 component (dihydrolipoyl transacylase): MTUNDRAET4_0309.1.
(4) Enzyme N6-(dihydrolipoyl)lysine <=> Enzyme N6-(lipoyl)lysine. Reaction R07618 (lpdA, lpd), as in step 6 of module M00009.
(5) From the product of step 3: 3-Methylbutanoyl-CoA <=> 3-Methylcrotonyl-CoA. 3-Methylbutanoyl-CoA + FAD <=> 3-Methylcrotonyl-CoA + FADH2 (R04095, EC 1.3.8.4). Catalysed by isovaleryl-CoA dehydrogenase: mmgC (MTUNDRAET4_0317.1).
(6) 3-Methylcrotonyl-CoA <=> 3-Methylglutaconyl-CoA. ATP + 3-Methylcrotonyl-CoA + HCO3- <=> ADP + Orthophosphate + 3-Methylglutaconyl-CoA (R04138, EC 6.4.1.4). Catalysed by 3-methylcrotonyl-CoA carboxylase alpha subunit: accA (MTUNDRAET4_0313.1); 3-methylcrotonyl-CoA carboxylase beta subunit: MTUNDRAET4_0315.1.
(7) 3-Methylglutaconyl-CoA <=> (S)-3-Hydroxy-3-methylglutaryl-CoA. (S)-3-Hydroxy-3-methylglutaryl-CoA <=> 3-Methylglutaconyl-CoA + H2O (R02085, EC 4.2.1.18). Catalysed by methylglutaconyl-CoA hydratase: MTUNDRAET4_0314.1.
(8) (S)-3-Hydroxy-3-methylglutaryl-CoA <=> Acetoacetate. (S)-3-Hydroxy-3-methylglutaryl-CoA <=> Acetyl-CoA + Acetoacetate (R01360, EC 4.1.3.4). Catalysed by hydroxymethylglutaryl-CoA lyase: liuE (MTUNDRAET4_0312.1).

## Methionine biosynthesis, aspartate => homoserine => methionine (module M00017, complete in this genome)
(1) L-Aspartate <=> 4-Phospho-L-aspartate. Reaction R00480 (lysC), as in step 1 of module M00016.
(2) 4-Phospho-L-aspartate <=> L-Aspartate 4-semialdehyde. Reaction R02291 (asd), as in step 2 of module M00016.
(3) L-Aspartate 4-semialdehyde <=> L-Homoserine. L-Homoserine + NAD+ <=> L-Aspartate 4-semialdehyde + NADH + H+ (R01773, EC 1.1.1.3). Catalysed by homoserine dehydrogenase: hom (MTUNDRAET4_1994). Alternatively: L-Homoserine + NADP+ <=> L-Aspartate 4-semialdehyde + NADPH + H+ (R01775, EC 1.1.1.3). Catalysed by homoserine dehydrogenase: hom.
(4) L-Homoserine <=> O-Succinyl-L-homoserine. Succinyl-CoA + L-Homoserine <=> CoA + O-Succinyl-L-homoserine (R01777, EC 2.3.1.46). Catalysed by homoserine O-acetyltransferase/O-succinyltransferase: metXA (MTUNDRAET4_0809), MTUNDRAET4_1348.
(5) O-Succinyl-L-homoserine <=> L-Cystathionine. O-Succinyl-L-homoserine + L-Cysteine <=> L-Cystathionine + Succinate (R03260, EC 2.5.1.48). Catalysed by cystathionine gamma-synthase: metB (MTUNDRAET4_0468).
(6) From the product of step 3: L-Homoserine <=> O-Phospho-L-homoserine. ATP + L-Homoserine <=> ADP + O-Phospho-L-homoserine (R01771, EC 2.7.1.39). Catalysed by homoserine kinase type II: thrB (MTUNDRAET4_0532).
(7) O-Phospho-L-homoserine <=> L-Cystathionine. Reaction R13363. No gene is listed for this step.
(8) L-Cystathionine <=> L-Homocysteine. L-Cystathionine + H2O <=> L-Homocysteine + Ammonia + Pyruvate (R01286, EC 4.4.1.13). Catalysed by cysteine-S-conjugate beta-lyase: metC (MTUNDRAET4_3415).
(9) L-Homocysteine <=> L-Methionine. 5-Methyltetrahydropteroyltri-L-glutamate + L-Homocysteine <=> Tetrahydropteroyltri-L-glutamate + L-Methionine (R04405, EC 2.1.1.14). Catalysed by 5-methyltetrahydropteroyltriglutamate--homocysteine methyltransferase: metE (MTUNDRAET4_0021.2).

## Deoxyribonucleotide biosynthesis, ADP/GDP/CDP/UDP => dATP/dGTP/dCTP/dUTP (module M00053, complete in this genome)
(1) ADP <=> dADP. dADP + Thioredoxin disulfide + H2O <=> Thioredoxin + ADP (R02017, EC 1.17.4.1). Catalysed by ribonucleoside-diphosphate reductase alpha chain: nrdA (MTUNDRAET4_0019.2), nrdJ (MTUNDRAET4_0243), MTUNDRAET4_0273.1; ribonucleoside-diphosphate reductase beta chain: nrdB (MTUNDRAET4_0020.2).
(2) dADP <=> dATP. ATP + dADP <=> ADP + dATP (R01137, EC 2.7.4.6). Catalysed by nucleoside-diphosphate kinase: MTUNDRAET4_0979.
(3) New starting compound: GDP <=> dGDP. dGDP + Thioredoxin disulfide + H2O <=> GDP + Thioredoxin (R02019, EC 1.17.4.1). Catalysed by ribonucleoside-diphosphate reductase alpha chain: nrdA, nrdJ, MTUNDRAET4_0273.1; ribonucleoside-diphosphate reductase beta chain: nrdB.
(4) dGDP <=> dGTP. ATP + dGDP <=> ADP + dGTP (R01857, EC 2.7.4.6). Catalysed by nucleoside-diphosphate kinase: MTUNDRAET4_0979.
(5) New starting compound: CDP <=> dCDP. dCDP + Thioredoxin disulfide + H2O <=> Thioredoxin + CDP (R02024, EC 1.17.4.1). Catalysed by ribonucleoside-diphosphate reductase alpha chain: nrdA, nrdJ, MTUNDRAET4_0273.1; ribonucleoside-diphosphate reductase beta chain: nrdB.
(6) dCDP <=> dCTP. ATP + dCDP <=> ADP + dCTP (R02326, EC 2.7.4.6). Catalysed by nucleoside-diphosphate kinase: MTUNDRAET4_0979.
(7) New starting compound: UDP <=> dUDP. dUDP + Thioredoxin disulfide + H2O <=> Thioredoxin + UDP (R02018, EC 1.17.4.1). Catalysed by ribonucleoside-diphosphate reductase alpha chain: nrdA, nrdJ, MTUNDRAET4_0273.1; ribonucleoside-diphosphate reductase beta chain: nrdB.
(8) dUDP <=> dUTP. ATP + dUDP <=> ADP + dUTP (R02331, EC 2.7.4.6). Catalysed by nucleoside-diphosphate kinase: MTUNDRAET4_0979.

## PreQ1 biosynthesis, GTP => 7-Aminomethyl-7-deazaguanine (module M00988, complete in this genome)
(1) GTP <=> Formamidopyrimidine nucleoside triphosphate. GTP + H2O <=> Formamidopyrimidine nucleoside triphosphate (R00428, EC 3.5.4.16). Catalysed by GTP cyclohydrolase IA: folE (MTUNDRAET4_0496), folE (MTUNDRAET4_4189).
(2) Formamidopyrimidine nucleoside triphosphate <=> 2,5-Diaminopyrimidine nucleoside triphosphate. Formamidopyrimidine nucleoside triphosphate + H2O <=> 2,5-Diaminopyrimidine nucleoside triphosphate + Formate (R05046, EC 3.5.4.16). Catalysed by GTP cyclohydrolase IA: folE.
(3) 2,5-Diaminopyrimidine nucleoside triphosphate <=> 2,5-Diamino-6-(5'-triphosphoryl-3',4'-trihydroxy-2'-oxopentyl)-amino-4-oxopyrimidine (R05048, EC 3.5.4.16). Catalysed by GTP cyclohydrolase IA: folE.
(4) 2,5-Diamino-6-(5'-triphosphoryl-3',4'-trihydroxy-2'-oxopentyl)-amino-4-oxopyrimidine <=> 7,8-Dihydroneopterin 3'-triphosphate. 7,8-Dihydroneopterin 3'-triphosphate + H2O <=> 2,5-Diamino-6-(5'-triphosphoryl-3',4'-trihydroxy-2'-oxopentyl)-amino-4-oxopyrimidine (R04639, EC 3.5.4.16). Catalysed by GTP cyclohydrolase IA: folE.
(5) 7,8-Dihydroneopterin 3'-triphosphate <=> 6-Carboxy-5,6,7,8-tetrahydropterin. 7,8-Dihydroneopterin 3'-triphosphate + H2O <=> 6-Carboxy-5,6,7,8-tetrahydropterin + Acetaldehyde + Triphosphate (R09959, EC 4.1.2.50). Catalysed by 6-pyruvoyltetrahydropterin/6-carboxytetrahydropterin synthase: ygcM (MTUNDRAET4_2149).
(6) 6-Carboxy-5,6,7,8-tetrahydropterin <=> 7-Carboxy-7-carbaguanine. 6-Carboxy-5,6,7,8-tetrahydropterin <=> 7-Carboxy-7-carbaguanine + Ammonia (R10002, EC 4.3.99.3). Catalysed by 7-carboxy-7-deazaguanine synthase: queE (MTUNDRAET4_2150).
(7) 7-Carboxy-7-carbaguanine <=> 7-Cyano-7-carbaguanine. 2 ATP + Ammonia + 7-Carboxy-7-carbaguanine <=> 2 AMP + 2 Diphosphate + 7-Cyano-7-carbaguanine (R09978, EC 6.3.4.20). Catalysed by 7-cyano-7-deazaguanine synthase: queC (MTUNDRAET4_0409).
(8) 7-Cyano-7-carbaguanine <=> 7-Aminomethyl-7-carbaguanine. 7-Aminomethyl-7-carbaguanine + 2 NADP+ <=> 7-Cyano-7-carbaguanine + 2 NADPH + 2 H+ (R07605, EC 1.7.1.13). Catalysed by 7-cyano-7-deazaguanine reductase: queF (MTUNDRAET4_1101).

## Shikimate pathway, phosphoenolpyruvate + erythrose-4P => chorismate (module M00022, complete in this genome)
(1) Phosphoenolpyruvate + D-Erythrose 4-phosphate <=> 2-Dehydro-3-deoxy-D-arabino-heptonate 7-phosphate. Phosphoenolpyruvate + D-Erythrose 4-phosphate + H2O <=> 2-Dehydro-3-deoxy-D-arabino-heptonate 7-phosphate + Orthophosphate (R01826, EC 2.5.1.54). Catalysed by 3-deoxy-7-phosphoheptulonate synthase: aroH (MTUNDRAET4_0177).
(2) 2-Dehydro-3-deoxy-D-arabino-heptonate 7-phosphate <=> 3-Dehydroquinate. 2-Dehydro-3-deoxy-D-arabino-heptonate 7-phosphate <=> 3-Dehydroquinate + Orthophosphate (R03083, EC 4.2.3.4). Catalysed by shikimate kinase / 3-dehydroquinate synthase: aroB (MTUNDRAET4_2624).
(3) 3-Dehydroquinate <=> 3-Dehydroshikimate. 3-Dehydroquinate <=> 3-Dehydroshikimate + H2O (R03084, EC 4.2.1.10). Catalysed by 3-dehydroquinate dehydratase II: aroQ (MTUNDRAET4_4213).
(4) 3-Dehydroshikimate <=> Shikimate. Shikimate + NADP+ <=> 3-Dehydroshikimate + NADPH + H+ (R02413, EC 1.1.1.25). Catalysed by shikimate dehydrogenase: aroE (MTUNDRAET4_3029).
(5) Shikimate <=> Shikimate 3-phosphate. ATP + Shikimate <=> ADP + Shikimate 3-phosphate (R02412, EC 2.7.1.71). Catalysed by shikimate kinase / 3-dehydroquinate synthase: aroB.
(6) Shikimate 3-phosphate <=> 5-O-(1-Carboxyvinyl)-3-phosphoshikimate. Phosphoenolpyruvate + Shikimate 3-phosphate <=> Orthophosphate + 5-O-(1-Carboxyvinyl)-3-phosphoshikimate (R03460, EC 2.5.1.19). Catalysed by 3-phosphoshikimate 1-carboxyvinyltransferase: aroA (MTUNDRAET4_1202).
(7) 5-O-(1-Carboxyvinyl)-3-phosphoshikimate <=> Chorismate. 5-O-(1-Carboxyvinyl)-3-phosphoshikimate <=> Chorismate + Orthophosphate (R01714, EC 4.2.3.5). Catalysed by chorismate synthase: aroC (MTUNDRAET4_4095).

## Glyoxylate cycle (module M00012, complete in this genome)
(1) Acetyl-CoA + Oxaloacetate <=> Citrate. Reaction R00351 (gltA), as in step 1 of module M00009.
(2) Citrate <=> cis-Aconitate. Reaction R01325 (acnA), as in step 2 of module M00009.
(3) cis-Aconitate <=> Isocitrate. Reaction R01900 (acnA), as in step 2 of module M00009.
(4) Isocitrate <=> Glyoxylate. Isocitrate <=> Succinate + Glyoxylate (R00479, EC 4.1.3.1). Catalysed by isocitrate/methylisocitrate lyase: aceA (MTUNDRAET4_2959).
(5) Acetyl-CoA + Glyoxylate <=> (S)-Malate. (S)-Malate + CoA <=> Acetyl-CoA + H2O + Glyoxylate (R00472, EC 2.3.3.9). Catalysed by malate synthase: glcB (MTUNDRAET4_4028). Alternatively: Reaction R00473 (mcl), as in step 9 of module M00346. Then: L-Malyl-CoA + H2O <=> (S)-Malate + CoA (R10612). No gene is listed for this reaction.
(6) (S)-Malate <=> Oxaloacetate. Reaction R00342 (mdh), as in step 10 of module M00009.

## Tryptophan biosynthesis, chorismate => tryptophan (module M00023, complete in this genome)
(1) Chorismate <=> Anthranilate. Chorismate + Ammonia <=> Anthranilate + Pyruvate + H2O (R00985, EC 4.1.3.27). Catalysed by anthranilate synthase component I: trpE (MTUNDRAET4_1096); anthranilate synthase component II: pabA (MTUNDRAET4_1094). Alternatively: Chorismate + L-Glutamine <=> Anthranilate + Pyruvate + L-Glutamate (R00986, EC 4.1.3.27). Catalysed by anthranilate synthase component I: trpE; anthranilate synthase component II: pabA.
(2) Anthranilate <=> N-(5-Phospho-D-ribosyl)anthranilate. N-(5-Phospho-D-ribosyl)anthranilate + Diphosphate <=> Anthranilate + 5-Phospho-alpha-D-ribose 1-diphosphate (R01073, EC 2.4.2.18). Catalysed by anthranilate phosphoribosyltransferase: trpD (MTUNDRAET4_1093).
(3) N-(5-Phospho-D-ribosyl)anthranilate <=> 1-(2-Carboxyphenylamino)-1-deoxy-D-ribulose 5-phosphate (R03509, EC 5.3.1.24). Catalysed by phosphoribosylanthranilate isomerase: trpF (MTUNDRAET4_0201).
(4) 1-(2-Carboxyphenylamino)-1-deoxy-D-ribulose 5-phosphate <=> Indoleglycerol phosphate. 1-(2-Carboxyphenylamino)-1-deoxy-D-ribulose 5-phosphate <=> Indoleglycerol phosphate + CO2 + H2O (R03508, EC 4.1.1.48). Catalysed by indole-3-glycerol phosphate synthase: MTUNDRAET4_1091.
(5) Indoleglycerol phosphate <=> L-Tryptophan. L-Serine + Indoleglycerol phosphate <=> L-Tryptophan + D-Glyceraldehyde 3-phosphate + H2O (R02722, EC 4.2.1.20). Catalysed by tryptophan synthase alpha chain: trpA (MTUNDRAET4_2146); tryptophan synthase beta chain: trpB (MTUNDRAET4_0202).

## Ornithine biosynthesis, glutamate => ornithine (module M00028, complete in this genome)
(1) L-Glutamate <=> N-Acetyl-L-glutamate. Acetyl-CoA + L-Glutamate <=> CoA + N-Acetyl-L-glutamate (R00259, EC 2.3.1.1). Catalysed by glutamate N-acetyltransferase / amino-acid N-acetyltransferase: argJ (MTUNDRAET4_2974).
(2) N-Acetyl-L-glutamate <=> N-Acetyl-L-glutamate 5-phosphate. ATP + N-Acetyl-L-glutamate <=> ADP + N-Acetyl-L-glutamate 5-phosphate (R02649, EC 2.7.2.8). Catalysed by acetylglutamate kinase: argB (MTUNDRAET4_0593).
(3) N-Acetyl-L-glutamate 5-phosphate <=> N-Acetyl-L-glutamate 5-semialdehyde. N-Acetyl-L-glutamate 5-semialdehyde + Orthophosphate + NADP+ <=> N-Acetyl-L-glutamate 5-phosphate + NADPH + H+ (R03443, EC 1.2.1.38). Catalysed by N-acetyl-gamma-glutamyl-phosphate reductase: argC (MTUNDRAET4_3153).
(4) N-Acetyl-L-glutamate 5-semialdehyde <=> N-Acetylornithine. N-Acetylornithine + 2-Oxoglutarate <=> N-Acetyl-L-glutamate 5-semialdehyde + L-Glutamate (R02283, EC 2.6.1.11). Catalysed by acetylornithine/N-succinyldiaminopimelate aminotransferase: argD.
(5) N-Acetylornithine <=> L-Ornithine. N-Acetylornithine + H2O <=> Acetate + L-Ornithine (R00669, EC 3.5.1.16). Catalysed by acetylornithine deacetylase: MTUNDRAET4_0816. Alternatively: N-Acetylornithine + L-Glutamate <=> L-Ornithine + N-Acetyl-L-glutamate (R02282, EC 2.3.1.35). Catalysed by glutamate N-acetyltransferase / amino-acid N-acetyltransferase: argJ.

## NAD biosynthesis, aspartate => quinolinate => NAD (module M00115, complete in this genome)
(1) L-Aspartate <=> Iminoaspartate. L-Aspartate + Oxygen <=> Iminoaspartate + Hydrogen peroxide (R00481, EC 1.4.3.16). Catalysed by L-aspartate oxidase: nadB (MTUNDRAET4_0435).
(2) Iminoaspartate <=> Quinolinate. Quinolinate + 2 H2O + Orthophosphate <=> Iminoaspartate + Glycerone phosphate (R04292, EC 2.5.1.72). Catalysed by quinolinate synthase: nadA (MTUNDRAET4_0434).
(3) Quinolinate <=> Nicotinate D-ribonucleotide. Nicotinate D-ribonucleotide + Diphosphate + CO2 <=> Quinolinate + 5-Phospho-alpha-D-ribose 1-diphosphate (R03348, EC 2.4.2.19). Catalysed by nicotinate-nucleotide pyrophosphorylase (carboxylating): nadC (MTUNDRAET4_0436).
(4) Nicotinate D-ribonucleotide <=> Deamino-NAD+. ATP + Nicotinate D-ribonucleotide <=> Diphosphate + Deamino-NAD+ (R03005, EC 2.7.7.18). Catalysed by nicotinate-nucleotide adenylyltransferase: nadD (MTUNDRAET4_2062).
(5) Deamino-NAD+ <=> NAD+. ATP + Deamino-NAD+ + Ammonia <=> AMP + Diphosphate + NAD+ (R00189, EC 6.3.1.5). Catalysed by NAD+ synthase: nadE (MTUNDRAET4_0178). Alternatively: ATP + Deamino-NAD+ + L-Glutamine + H2O <=> AMP + Diphosphate + NAD+ + L-Glutamate (R00257, EC 6.3.5.1). Catalysed by NAD+ synthase (glutamine-hydrolysing): nadE (MTUNDRAET4_0216.1).

## Trehalose biosynthesis, D-glucose-1P => trehalose (module M00565, complete in this genome)
(1) D-Glucose 1-phosphate <=> ADP-glucose. ATP + D-Glucose 1-phosphate <=> Diphosphate + ADP-glucose (R00948, EC 2.7.7.27). Catalysed by glucose-1-phosphate adenylyltransferase: glgC (MTUNDRAET4_1286).
(2) ADP-glucose <=> Amylose. ADP-glucose + Amylose <=> ADP + Amylose (R02421, EC 2.4.1.21). Catalysed by starch synthase: glgA (MTUNDRAET4_1287).
(3) Amylose <=> Starch (R02110, EC 2.4.1.18). Catalysed by 1,4-alpha-glucan branching enzyme: glgB (MTUNDRAET4_1285).
(4) Starch <=> Maltodextrin. Starch + n H2O <=> (n+1) Maltodextrin (R11261, EC 3.2.1.68). Catalysed by isoamylase: glgX (MTUNDRAET4_1661).
(5) Maltodextrin <=> 1-alpha-D-[(1->4)-alpha-D-Glucosyl](n-1)-alpha-D-glucopyranoside (R01824, EC 5.4.99.15). Catalysed by (1->4)-alpha-D-glucan 1-alpha-D-glucosylmutase: MTUNDRAET4_1681.
(6) 1-alpha-D-[(1->4)-alpha-D-Glucosyl](n-1)-alpha-D-glucopyranoside <=> alpha,alpha-Trehalose. 1-alpha-D-[(1->4)-alpha-D-Glucosyl](n-1)-alpha-D-glucopyranoside + H2O <=> alpha,alpha-Trehalose + Maltodextrin (R11256, EC 3.2.1.141). Catalysed by maltooligosyltrehalose trehalohydrolase: treZ (MTUNDRAET4_1680).

## Pyrimidine deoxyribonucleotide biosynthesis, UDP => dTTP (module M00938, complete in this genome)
(1) UDP <=> dUDP. Reaction R02018 (nrdA, nrdJ, MTUNDRAET4_0273.1, nrdB), as in step 7 of module M00053.
(2) dUDP <=> dUTP. Reaction R02331 (MTUNDRAET4_0979), as in step 8 of module M00053.
(3) dUTP <=> dUMP. dUTP + H2O <=> dUMP + Diphosphate (R02100, EC 3.6.1.23). Catalysed by dUTP diphosphatase: dut (MTUNDRAET4_2587).
(4) dUMP <=> dTMP. dUMP + 5,10-Methylenetetrahydrofolate <=> Dihydrofolate + dTMP (R02101, EC 2.1.1.45). Catalysed by thymidylate synthase: thyA (MTUNDRAET4_1187).
(5) dTMP <=> dTDP. ATP + dTMP <=> ADP + dTDP (R02094, EC 2.7.4.9). Catalysed by dTMP kinase: tmk (MTUNDRAET4_1134).
(6) dTDP <=> dTTP. ATP + dTDP <=> ADP + dTTP (R02093, EC 2.7.4.6). Catalysed by nucleoside-diphosphate kinase: MTUNDRAET4_0979.

## Adenine ribonucleotide degradation, AMP => Urate (module M00958, complete in this genome)
(1) AMP <=> IMP. Reaction R00181. No gene is listed for this step.
(2) IMP <=> Inosine. IMP + H2O <=> Inosine + Orthophosphate (R01126, EC 3.1.3.5). Catalysed by 5'/3'-nucleotidase: surE (MTUNDRAET4_4003).
(3) From the substrate of step 1: AMP <=> Adenosine. AMP + H2O <=> Adenosine + Orthophosphate (R00183, EC 3.1.3.5). Catalysed by 5'/3'-nucleotidase: surE.
(4) Adenosine <=> Inosine. Adenosine + H2O <=> Inosine + Ammonia (R01560, EC 3.5.4.4). Catalysed by purine-nucleoside/S-methyl-5'-thioadenosine phosphorylase / adenosine deaminase: MTUNDRAET4_0679.
(5) Inosine <=> Hypoxanthine. Inosine + Orthophosphate <=> Hypoxanthine + alpha-D-Ribose 1-phosphate (R01863, EC 2.4.2.1). Catalysed by purine-nucleoside/S-methyl-5'-thioadenosine phosphorylase / adenosine deaminase: MTUNDRAET4_0679.
(6) Hypoxanthine <=> Xanthine. Hypoxanthine + NAD+ + H2O <=> Xanthine + NADH + H+ (R01768, EC 1.17.1.4). Catalysed by xanthine dehydrogenase YagR molybdenum-binding subunit: MTUNDRAET4_1544; xanthine dehydrogenase YagS FAD-binding subunit: yagS (MTUNDRAET4_1543); xanthine dehydrogenase YagT iron-sulfur-binding subunit: MTUNDRAET4_1542.
(7) Xanthine <=> Urate. Xanthine + NAD+ + H2O <=> Urate + NADH + H+ (R02103, EC 1.17.1.4). Catalysed by xanthine dehydrogenase YagR molybdenum-binding subunit: MTUNDRAET4_1544; xanthine dehydrogenase YagS FAD-binding subunit: yagS; xanthine dehydrogenase YagT iron-sulfur-binding subunit: MTUNDRAET4_1542.

## Guanine ribonucleotide biosynthesis, IMP => GDP,GTP (module M00050, complete in this genome)
(1) IMP <=> Xanthosine 5'-phosphate. IMP + NAD+ + H2O <=> Xanthosine 5'-phosphate + NADH + H+ (R01130, EC 1.1.1.205). Catalysed by IMP dehydrogenase: guaB (MTUNDRAET4_4024).
(2) Xanthosine 5'-phosphate <=> GMP. ATP + Xanthosine 5'-phosphate + Ammonia <=> AMP + Diphosphate + GMP (R01230, EC 6.3.5.2). Catalysed by GMP synthase (glutamine-hydrolysing): guaA (MTUNDRAET4_1654), MTUNDRAET4_2873. Alternatively: ATP + Xanthosine 5'-phosphate + L-Glutamine + H2O <=> AMP + Diphosphate + GMP + L-Glutamate (R01231, EC 6.3.5.2). Catalysed by GMP synthase (glutamine-hydrolysing): guaA, MTUNDRAET4_2873.
(3) GMP <=> GDP. ATP + GMP <=> ADP + GDP (R00332, EC 2.7.4.8). Catalysed by guanylate kinase: gmk (MTUNDRAET4_1393).
(4) GDP <=> GTP. ATP + GDP <=> ADP + GTP (R00330, EC 2.7.4.6). Catalysed by nucleoside-diphosphate kinase: MTUNDRAET4_0979.

## Pyrimidine ribonucleotide biosynthesis, UMP => UDP/UTP,CDP/CTP (module M00052, complete in this genome)
(1) UMP <=> UDP. ATP + UMP <=> ADP + UDP (R00158, EC 2.7.4.22). Catalysed by uridylate kinase: pyrH (MTUNDRAET4_0375).
(2) UDP <=> UTP. ATP + UDP <=> ADP + UTP (R00156, EC 2.7.4.6). Catalysed by nucleoside-diphosphate kinase: MTUNDRAET4_0979.
(3) UTP <=> CTP. ATP + UTP + Ammonia <=> ADP + Orthophosphate + CTP (R00571, EC 6.3.4.2). Catalysed by CTP synthase: pyrG (MTUNDRAET4_1100). Alternatively: ATP + UTP + L-Glutamine + H2O <=> ADP + Orthophosphate + CTP + L-Glutamate (R00573, EC 6.3.4.2). Catalysed by CTP synthase: pyrG.
(4) CTP <=> CDP. ATP + CDP <=> ADP + CTP (R00570, EC 2.7.4.6). Catalysed by nucleoside-diphosphate kinase: MTUNDRAET4_0979.

## Pantothenate biosynthesis, valine/L-aspartate => pantothenate (module M00119, complete in this genome)
(1) L-Valine <=> 3-Methyl-2-oxobutanoic acid. L-Valine + 2-Oxoglutarate <=> 3-Methyl-2-oxobutanoic acid + L-Glutamate (R01214, EC 2.6.1.42). Catalysed by branched-chain amino acid aminotransferase: MTUNDRAET4_2350, ilvE.
(2) 3-Methyl-2-oxobutanoic acid <=> 2-Dehydropantoate. 5,10-Methylenetetrahydrofolate + 3-Methyl-2-oxobutanoic acid + H2O <=> Tetrahydrofolate + 2-Dehydropantoate (R01226, EC 2.1.2.11). Catalysed by 3-methyl-2-oxobutanoate hydroxymethyltransferase: panB (MTUNDRAET4_3510).
(3) 2-Dehydropantoate <=> (R)-Pantoate. (R)-Pantoate + NADP+ <=> 2-Dehydropantoate + NADPH + H+ (R02472, EC 1.1.1.169). Catalysed by 2-dehydropantoate 2-reductase: MTUNDRAET4_3054.
(4) New starting compound: L-Aspartate <=> beta-Alanine. L-Aspartate <=> beta-Alanine + CO2 (R00489, EC 4.1.1.11). Catalysed by aspartate 1-decarboxylase: panD (MTUNDRAET4_0810).
(5) (R)-Pantoate + beta-Alanine <=> Pantothenate. ATP + (R)-Pantoate + beta-Alanine <=> AMP + Diphosphate + Pantothenate (R02473, EC 6.3.2.1). Catalysed by pantoate--beta-alanine ligase: panC (MTUNDRAET4_0092).

## Coenzyme A biosynthesis, pantothenate => CoA (module M00120, complete in this genome)
(1) Pantothenate <=> D-4'-Phosphopantothenate. ATP + Pantothenate <=> ADP + D-4'-Phosphopantothenate (R03018, EC 2.7.1.33). Catalysed by type I pantothenate kinase: coaA (MTUNDRAET4_3021).
(2) D-4'-Phosphopantothenate <=> (R)-4'-Phosphopantothenoyl-L-cysteine. CTP + D-4'-Phosphopantothenate + L-Cysteine <=> CMP + Diphosphate + (R)-4'-Phosphopantothenoyl-L-cysteine (R04231, EC 6.3.2.5). Catalysed by phosphopantothenoylcysteine decarboxylase / phosphopantothenate---cysteine ligase: dfp (MTUNDRAET4_2586).
(3) (R)-4'-Phosphopantothenoyl-L-cysteine <=> Pantetheine 4'-phosphate. (R)-4'-Phosphopantothenoyl-L-cysteine <=> Pantetheine 4'-phosphate + CO2 (R03269, EC 4.1.1.36). Catalysed by phosphopantothenoylcysteine decarboxylase / phosphopantothenate---cysteine ligase: dfp.
(4) Pantetheine 4'-phosphate <=> Dephospho-CoA. ATP + Pantetheine 4'-phosphate <=> Diphosphate + Dephospho-CoA (R03035, EC 2.7.7.3). Catalysed by pantetheine-phosphate adenylyltransferase: coaD (MTUNDRAET4_1734).
(5) Dephospho-CoA <=> CoA. ATP + Dephospho-CoA <=> ADP + CoA (R00130, EC 2.7.1.24). Catalysed by dephospho-CoA kinase: coaE (MTUNDRAET4_3028).

## Biotin biosynthesis, pimeloyl-ACP/CoA => biotin (module M00123, complete in this genome)
(1) Pimeloyl-[acyl-carrier protein] <=> 8-Amino-7-oxononanoate. Pimeloyl-[acyl-carrier protein] + L-Alanine <=> 8-Amino-7-oxononanoate + Acyl-carrier protein + CO2 (R10124, EC 2.3.1.47). Catalysed by 8-amino-7-oxononanoate synthase: MTUNDRAET4_1242, MTUNDRAET4_2043, MTUNDRAET4_3994.
(2) New starting compound: Pimeloyl-CoA <=> 8-Amino-7-oxononanoate. Pimeloyl-CoA + L-Alanine <=> 8-Amino-7-oxononanoate + CoA + CO2 (R03210, EC 2.3.1.47). Catalysed by 8-amino-7-oxononanoate synthase: MTUNDRAET4_1242, MTUNDRAET4_2043, MTUNDRAET4_3994.
(3) 8-Amino-7-oxononanoate <=> 7,8-Diaminononanoate. S-Adenosyl-L-methionine + 8-Amino-7-oxononanoate <=> S-Adenosyl-4-methylthio-2-oxobutanoate + 7,8-Diaminononanoate (R03231, EC 2.6.1.62). Catalysed by adenosylmethionine---8-amino-7-oxononanoate aminotransferase: bioA (MTUNDRAET4_2042).
(4) 7,8-Diaminononanoate <=> Dethiobiotin. ATP + 7,8-Diaminononanoate + CO2 <=> ADP + Orthophosphate + Dethiobiotin (R03182, EC 6.3.3.3). Catalysed by dethiobiotin synthetase: bioD (MTUNDRAET4_2044).
(5) Dethiobiotin <=> Biotin. Dethiobiotin + Sulfur donor + 2 S-Adenosyl-L-methionine + 2 e- + 2 H+ <=> Biotin + 2 L-Methionine + 2 5'-Deoxyadenosine (R01078, EC 2.8.1.6). Catalysed by biotin synthase: bioB (MTUNDRAET4_0204).

## Molybdenum cofactor biosynthesis, GTP => molybdenum cofactor (module M00880, complete in this genome)
(1) GTP <=> (8S)-3',8-Cyclo-7,8-dihydroguanosine 5'-triphosphate. GTP + S-Adenosyl-L-methionine + Reduced acceptor <=> (8S)-3',8-Cyclo-7,8-dihydroguanosine 5'-triphosphate + 5'-Deoxyadenosine + L-Methionine + Acceptor (R09394, EC 4.1.99.22). Catalysed by GTP 3',8-cyclase: moaA (MTUNDRAET4_0768).
(2) (8S)-3',8-Cyclo-7,8-dihydroguanosine 5'-triphosphate <=> Precursor Z. (8S)-3',8-Cyclo-7,8-dihydroguanosine 5'-triphosphate + H2O <=> Precursor Z + Diphosphate (R11372, EC 4.6.1.17). Catalysed by cyclic pyranopterin monophosphate synthase: moaC (MTUNDRAET4_1090).
(3) Precursor Z <=> Molybdopterin. Precursor Z + 2 Thiocarboxy-[sulfur-carrier protein] <=> Molybdopterin + 2 Sulfur-carrier protein (R09395, EC 2.8.1.12). Catalysed by molybdopterin synthase catalytic subunit: moaE (MTUNDRAET4_2199).
(4) Molybdopterin <=> Adenylated molybdopterin. ATP + Molybdopterin <=> Diphosphate + Adenylated molybdopterin (R09726, EC 2.7.7.75). Catalysed by molybdopterin adenylyltransferase: mog (MTUNDRAET4_2273).
(5) Adenylated molybdopterin <=> Molybdoenzyme molybdenum cofactor. Adenylated molybdopterin + Molybdate <=> Molybdoenzyme molybdenum cofactor + AMP + H2O (R09735, EC 2.10.1.1). Catalysed by molybdopterin molybdotransferase: MTUNDRAET4_0970, MTUNDRAET4_1089.

## GDP-D-Rha4N biosynthesis, Fru-6P => GDP-D-Rha4N (module M01006, complete in this genome)
(1) D-Fructose 6-phosphate <=> D-Mannose 6-phosphate. D-Mannose 6-phosphate <=> D-Fructose 6-phosphate (R00772, EC 5.3.1.8). Catalysed by mannose-1-phosphate guanylyltransferase / mannose-6-phosphate isomerase: xanB (MTUNDRAET4_3552).
(2) D-Mannose 6-phosphate <=> D-Mannose 1-phosphate (R01818, EC 5.4.2.8). Catalysed by phosphomannomutase / phosphoglucomutase: MTUNDRAET4_2906.
(3) D-Mannose 1-phosphate <=> GDP-mannose. GTP + D-Mannose 1-phosphate <=> Diphosphate + GDP-mannose (R00885, EC 2.7.7.13). Catalysed by mannose-1-phosphate guanylyltransferase / mannose-6-phosphate isomerase: xanB.
(4) GDP-mannose <=> GDP-4-dehydro-6-deoxy-D-mannose. GDP-mannose <=> GDP-4-dehydro-6-deoxy-D-mannose + H2O (R00888, EC 4.2.1.47). Catalysed by GDPmannose 4,6-dehydratase: gmd (MTUNDRAET4_0090).
(5) GDP-4-dehydro-6-deoxy-D-mannose <=> GDP-4-amino-4,6-dideoxy-alpha-D-mannose. GDP-4-amino-4,6-dideoxy-alpha-D-mannose + 2-Oxoglutarate <=> GDP-4-dehydro-6-deoxy-D-mannose + L-Glutamate (R10460, EC 2.6.1.102). Catalysed by perosamine synthetase: MTUNDRAET4_2317.

## Adenine ribonucleotide biosynthesis, IMP => ADP,ATP (module M00049, complete in this genome)
(1) IMP <=> N6-(1,2-Dicarboxyethyl)-AMP. GTP + IMP + L-Aspartate <=> GDP + Orthophosphate + N6-(1,2-Dicarboxyethyl)-AMP (R01135, EC 6.3.4.4). Catalysed by adenylosuccinate synthase: purA (MTUNDRAET4_0823).
(2) N6-(1,2-Dicarboxyethyl)-AMP <=> AMP. N6-(1,2-Dicarboxyethyl)-AMP <=> Fumarate + AMP (R01083, EC 4.3.2.2). Catalysed by adenylosuccinate lyase: purB.
(3) AMP <=> ADP. ATP + AMP <=> 2 ADP (R00127, EC 2.7.4.3). Catalysed by adenylate kinase: adk (MTUNDRAET4_1471).
(4) ADP <=> ATP. ATP + NDP <=> ADP + Nucleoside triphosphate (R00331, EC 2.7.4.6). Catalysed by nucleoside-diphosphate kinase: MTUNDRAET4_0979.

## C1-unit interconversion, prokaryotes (module M00140, complete in this genome)
(1) Tetrahydrofolate <=> 5,10-Methylenetetrahydrofolate. Reaction R00945 (glyA), as in step 1 of module M00346.
(2) 5,10-Methylenetetrahydrofolate <=> 5,10-Methenyltetrahydrofolate. 5,10-Methylenetetrahydrofolate + NADP+ <=> 5,10-Methenyltetrahydrofolate + NADPH (R01220, EC 1.5.1.5). Catalysed by methylenetetrahydrofolate dehydrogenase (NADP+) / methenyltetrahydrofolate cyclohydrolase: folD (MTUNDRAET4_3145).
